Pathway: Pentose phosphate pathway - Nitratidesulfovibrio vulgaris RCH1
KEGG pathway dvg00030
Organism: Nitratidesulfovibrio vulgaris RCH1 (Prokaryotes > Bacteria > Thermodesulfobacteriota > Nitratidesulfovibrio)
The steps and any description are KEGG's general ones. This genome's genes are matched to them by orthology.
Class: Metabolism > Carbohydrate metabolism

The pentose phosphate pathway is a process of glucose turnover that produces NADPH as reducing equivalents and pentoses as essential parts of nucleotides. There are two different phases in the pathway. One is irreversible oxidative phase in which glucose-6P is converted to ribulose-5P by oxidative decarboxylation, and NADPH is generated. The other is reversible non-oxidative phase in which phosphorylated sugars are interconverted to generate xylulose-5P, ribulose-5P, and ribose-5P. Phosphoribosyl pyrophosphate (PRPP) formed from ribose-5P is an activated compound used in the biosynthesis of histidine and purine/pyrimidine nucleotides. This pathway map also shows the Entner-Doudoroff pathway where 6-P-gluconate is dehydrated and then cleaved into pyruvate and glyceraldehyde-3P.

Pentose phosphate pathway, non-oxidative phase, fructose-6P => ribose-5P (module M00007, complete in this genome)
(1) D-Fructose 6-phosphate + D-Glyceraldehyde 3-phosphate <=> D-Erythrose 4-phosphate + D-Xylulose 5-phosphate (R01067, EC 2.2.1.1). Catalysed by transketolase: Deval_2334.
(2) D-Erythrose 4-phosphate + D-Fructose 6-phosphate <=> Sedoheptulose 7-phosphate + D-Glyceraldehyde 3-phosphate. Sedoheptulose 7-phosphate + D-Glyceraldehyde 3-phosphate <=> D-Erythrose 4-phosphate + D-Fructose 6-phosphate (R08575, EC 2.2.1.2). Catalysed by transaldolase: Deval_1633.
(3) Sedoheptulose 7-phosphate + D-Glyceraldehyde 3-phosphate <=> D-Ribose 5-phosphate + D-Xylulose 5-phosphate (R01641, EC 2.2.1.1). Catalysed by transketolase: Deval_2334.
(4) D-Xylulose 5-phosphate <=> D-Ribulose 5-phosphate. D-Ribulose 5-phosphate <=> D-Xylulose 5-phosphate (R01529, EC 5.1.3.1). Catalysed by ribulose-phosphate 3-epimerase: Deval_2335.
(5) D-Ribulose 5-phosphate <=> D-Ribose 5-phosphate. D-Ribose 5-phosphate <=> D-Ribulose 5-phosphate (R01056, EC 5.3.1.6). Catalysed by ribose 5-phosphate isomerase B: Deval_1713.

Pentose phosphate pathway (Pentose phosphate cycle) (module M00004, partly present)
(1) beta-D-Glucose 6-phosphate => D-Glucono-1,5-lactone 6-phosphate. Reaction R02736 or R10907. No gene is listed for this step.
(2) D-Glucono-1,5-lactone 6-phosphate => 6-Phospho-D-gluconate. D-Glucono-1,5-lactone 6-phosphate + H2O <=> 6-Phospho-D-gluconate (R02035, EC 3.1.1.31). Catalysed by 6-phosphogluconolactonase: Deval_2144.
(3) 6-Phospho-D-gluconate => D-Ribulose 5-phosphate. Reaction R01528 or R10221. No gene is listed for this step.
(4) D-Ribulose 5-phosphate <=> D-Xylulose 5-phosphate. Reaction R01529 (Deval_2335), as in step 4 of module M00007.
(5) From the product of step 3: D-Ribulose 5-phosphate <=> D-Ribose 5-phosphate. Reaction R01056 (Deval_1713), as in step 5 of module M00007.
(6) D-Ribose 5-phosphate + D-Xylulose 5-phosphate <=> Sedoheptulose 7-phosphate + D-Glyceraldehyde 3-phosphate. Reaction R01641 (Deval_2334), as in step 3 of module M00007.
(7) Sedoheptulose 7-phosphate + D-Glyceraldehyde 3-phosphate <=> D-Erythrose 4-phosphate + D-Fructose 6-phosphate. Reaction R08575 (Deval_1633), as in step 2 of module M00007.
(8) D-Erythrose 4-phosphate + D-Xylulose 5-phosphate <=> D-Fructose 6-phosphate + D-Glyceraldehyde 3-phosphate. Reaction R01067 (Deval_2334), as in step 1 of module M00007.
(9) D-Fructose 6-phosphate <=> alpha-D-Glucose 6-phosphate. alpha-D-Glucose 6-phosphate <=> D-Fructose 6-phosphate (R13199, EC 5.3.1.9). Catalysed by glucose-6-phosphate isomerase: Deval_2978.
(10) alpha-D-Glucose 6-phosphate <=> beta-D-Glucose 6-phosphate (R02739, EC 5.3.1.9). Catalysed by glucose-6-phosphate isomerase: Deval_2978.

Formaldehyde assimilation, ribulose monophosphate pathway (module M00345, partly present)
(1) D-Ribulose 5-phosphate + Formaldehyde <=> D-arabino-Hex-3-ulose 6-phosphate. Reaction R05338. No gene is listed for this step.
(2) D-arabino-Hex-3-ulose 6-phosphate <=> D-Fructose 6-phosphate. Reaction R05339. No gene is listed for this step.
(3) D-Fructose 6-phosphate => D-Fructose 1,6-bisphosphate. ATP + D-Fructose 6-phosphate <=> ADP + D-Fructose 1,6-bisphosphate (R00756, EC 2.7.1.11). Catalysed by 6-phosphofructokinase 1: Deval_1913.
(4) D-Fructose 1,6-bisphosphate <=> D-Glyceraldehyde 3-phosphate. D-Fructose 1,6-bisphosphate <=> Glycerone phosphate + D-Glyceraldehyde 3-phosphate (R01068, EC 4.1.2.13). Catalysed by fructose-bisphosphate aldolase, class II: Deval_1992; fructose-bisphosphate aldolase / 2-amino-3,7-dideoxy-D-threo-hept-6-ulosonate synthase: Deval_0421.

Further reactions
* D-Ribose 5-phosphate <=> 5-Phospho-alpha-D-ribose 1-diphosphate. ATP + D-Ribose 5-phosphate <=> AMP + 5-Phospho-alpha-D-ribose 1-diphosphate (R01049, EC 2.7.6.1). Catalysed by ribose-phosphate pyrophosphokinase: Deval_1719.
* D-Glyceraldehyde => D-Glycerate. D-Glyceraldehyde + H2O + Oxidized ferredoxin <=> D-Glycerate + H+ + Reduced ferredoxin (R08571, EC 1.2.7.5). Catalysed by aldehyde:ferredoxin oxidoreductase: Deval_0631, Deval_1088.
* D-Fructose 1,6-bisphosphate => D-Fructose 6-phosphate. D-Fructose 1,6-bisphosphate + H2O <=> D-Fructose 6-phosphate + Orthophosphate (R00762, EC 3.1.3.11). Catalysed by fructose-1,6-bisphosphatase II: Deval_1755; fructose-1,6-bisphosphatase I: Deval_1464.
* alpha-D-Glucose 6-phosphate <=> beta-D-Fructose 6-phosphate (R02740, EC 5.3.1.9). Catalysed by glucose-6-phosphate isomerase: Deval_2978.
* D-Glycerate => 2-Phospho-D-glycerate. D-Glycerate + ATP <=> 2-Phospho-D-glycerate + ADP (R08572, EC 2.7.1.165). Catalysed by glycerate 2-kinase: Deval_0706.
* alpha-D-Ribose 1-phosphate <=> D-Ribose 5-phosphate (R01057, EC 5.4.2.2). Catalysed by phosphoglucomutase: Deval_1859; phosphomannomutase / phosphoglucomutase: Deval_0629.

Modules complete in this genome
* PRPP biosynthesis, ribose-5P => PRPP (M00005)
* Pentose phosphate pathway, non-oxidative phase, fructose-6P => ribose-5P (M00007)
